A KEGG organism pathway
Organism: Perognathus longimembris pacificus (Pacific pocket mouse) (Eukaryotes > Animals > Mammals > Rodents)
Projected from a reference pathway through KEGG orthologs, so not all of it need apply to this organism.

Reaction sequence 1
1) UDP-N-acetyl-alpha-D-glucosamine => N-Acetyl-D-mannosamine. UDP-N-acetyl-alpha-D-glucosamine + H2O <=> N-Acetyl-D-mannosamine + UDP (R00414, EC 3.2.1.183). Catalysed by bifunctional UDP-N-acetylglucosamine 2-epimerase / N-acetylmannosamine kinase: Gne (125341358).
2) N-Acetyl-D-mannosamine => N-Acetyl-D-mannosamine 6-phosphate. ATP + N-Acetyl-D-mannosamine <=> ADP + N-Acetyl-D-mannosamine 6-phosphate (R02705, EC 2.7.1.60). Catalysed by bifunctional UDP-N-acetylglucosamine 2-epimerase / N-acetylmannosamine kinase: Gne.
3) N-Acetyl-D-mannosamine 6-phosphate => N-Acetylneuraminate 9-phosphate. N-Acetylneuraminate 9-phosphate + Orthophosphate <=> N-Acetyl-D-mannosamine 6-phosphate + Phosphoenolpyruvate + H2O (R04435, EC 2.5.1.56, 2.5.1.57). Catalysed by sialic acid synthase: Nans (125345837).
4) N-Acetylneuraminate 9-phosphate => N-Acetylneuraminate. N-Acetylneuraminate 9-phosphate + H2O <=> N-Acetylneuraminate + Orthophosphate (R01805, EC 3.1.3.29). Catalysed by N-acylneuraminate-9-phosphatase: Nanp (125353172).
5) N-Acetylneuraminate <=> CMP-N-acetylneuraminate. CTP + N-Acetylneuraminate <=> Diphosphate + CMP-N-acetylneuraminate (R01117, EC 2.7.7.43). Catalysed by N-acylneuraminate/3-deoxy-D-glycero-D-galacto-nononate cytidylyltransferase: Cmas (125342877).
6) CMP-N-acetylneuraminate <=> CMP-N-glycoloylneuraminate. CMP-N-acetylneuraminate + 2 Ferrocytochrome b5 + Oxygen + 2 H+ <=> CMP-N-glycoloylneuraminate + 2 Ferricytochrome b5 + H2O (R01115, EC 1.14.18.2). Catalysed by CMP-N-acetylneuraminate monooxygenase: 125352960.

Reaction sequence 2
1) D-Fructose 6-phosphate => D-Glucosamine 6-phosphate. L-Glutamine + D-Fructose 6-phosphate <=> L-Glutamate + D-Glucosamine 6-phosphate (R00768, EC 2.6.1.16). Catalysed by glutamine---fructose-6-phosphate transaminase (isomerizing): Gfpt2 (125342057), Gfpt1 (125356287).
2) D-Glucosamine 6-phosphate => N-Acetyl-D-glucosamine 6-phosphate. Acetyl-CoA + D-Glucosamine 6-phosphate <=> CoA + N-Acetyl-D-glucosamine 6-phosphate (R02058, EC 2.3.1.4). Catalysed by glucosamine-phosphate N-acetyltransferase: Gnpnat1 (125363671).
3) N-Acetyl-D-glucosamine 6-phosphate <=> N-Acetyl-alpha-D-glucosamine 1-phosphate (R08193, EC 5.4.2.3). Catalysed by phosphoacetylglucosamine mutase: Pgm3 (125357020).
4) N-Acetyl-alpha-D-glucosamine 1-phosphate => UDP-N-acetyl-alpha-D-glucosamine. UTP + N-Acetyl-alpha-D-glucosamine 1-phosphate <=> Diphosphate + UDP-N-acetyl-alpha-D-glucosamine (R00416, EC 2.7.7.23). Catalysed by UDP-N-acetylglucosamine/UDP-N-acetylgalactosamine diphosphorylase: 125345284, Uap1l1 (125351522), Uap1 (125359265).

Reaction sequence 3
1) alpha-D-Glucose => alpha-D-Glucose 6-phosphate. ATP + alpha-D-Glucose <=> ADP + alpha-D-Glucose 6-phosphate (R01786, EC 2.7.1.1, 2.7.1.2). Catalysed by hexokinase: Hk3 (125341869), Hkdc1 (125346404), Hk1 (125346406), Hk2 (125356388); glucokinase: Gck (125345524).
2) alpha-D-Glucose 6-phosphate => D-Glucose 1-phosphate. D-Glucose 1-phosphate <=> alpha-D-Glucose 6-phosphate (R00959, EC 5.4.2.2). Catalysed by phosphoglucomutase: Pgm1 (125355252); phosphoglucomutase / phosphopentomutase: Pgm2 (125364751).
3) D-Glucose 1-phosphate => UDP-glucose. UTP + D-Glucose 1-phosphate <=> Diphosphate + UDP-glucose (R00289, EC 2.7.7.9). Catalysed by UTP--glucose-1-phosphate uridylyltransferase: Ugp2 (125356252).

Reaction sequence 4
1) D-Mannose => D-Mannose 6-phosphate. ATP + D-Mannose <=> ADP + D-Mannose 6-phosphate (R01326, EC 2.7.1.1). Catalysed by hexokinase: Hk3, Hkdc1, Hk1, Hk2.
2) D-Mannose 6-phosphate <=> D-Mannose 1-phosphate (R01818, EC 5.4.2.8). Catalysed by phosphomannomutase: Pmm2 (125340382), Pmm1 (125357798).
3) D-Mannose 1-phosphate => GDP-mannose. GTP + D-Mannose 1-phosphate <=> Diphosphate + GDP-mannose (R00885, EC 2.7.7.13). Catalysed by mannose-1-phosphate guanylyltransferase: Gmppb (125342578), Gmppa (125350269).

Reaction sequence 5
1) alpha-D-Galactose => alpha-D-Galactose 1-phosphate. ATP + alpha-D-Galactose <=> ADP + alpha-D-Galactose 1-phosphate (R01092, EC 2.7.1.6). Catalysed by galactokinase: Galk1 (125365695).
2) alpha-D-Galactose 1-phosphate => UDP-alpha-D-galactose. UDP-glucose + alpha-D-Galactose 1-phosphate <=> D-Glucose 1-phosphate + UDP-alpha-D-galactose (R00955, EC 2.7.7.12). Catalysed by UDPglucose--hexose-1-phosphate uridylyltransferase: Galt (125366498).

Reaction sequence 6
1) GDP-mannose => GDP-4-dehydro-6-deoxy-D-mannose. GDP-mannose <=> GDP-4-dehydro-6-deoxy-D-mannose + H2O (R00888, EC 4.2.1.47). Catalysed by GDPmannose 4,6-dehydratase: Gmds (125353058).
2) GDP-4-dehydro-6-deoxy-D-mannose => GDP-L-fucose. GDP-L-fucose + NADP+ <=> GDP-4-dehydro-6-deoxy-D-mannose + NADPH + H+ (R05692, EC 1.1.1.271). Catalysed by GDP-L-fucose synthase: Gfus (125360538).

Reaction sequence 7
1) L-Fucose => L-Fucose 1-phosphate. ATP + L-Fucose <=> ADP + L-Fucose 1-phosphate (R03161, EC 2.7.1.52). Catalysed by fucokinase: Fcsk (125358199).
2) L-Fucose 1-phosphate => GDP-L-fucose. GTP + L-Fucose 1-phosphate <=> Diphosphate + GDP-L-fucose (R01951, EC 2.7.7.30). Catalysed by fucose-1-phosphate guanylyltransferase: Fpgt (125355304).

Reaction sequence 8 (genes listed for only part of it)
1) UDP-glucose => UDP-glucuronate. UDP-glucose + H2O + 2 NAD+ <=> UDP-glucuronate + 2 NADH + 2 H+ (R00286, EC 1.1.1.22). Catalysed by UDPglucose 6-dehydrogenase: Ugdh (125364670).
2) UDP-glucuronate => UDP-D-xylose. UDP-glucuronate <=> UDP-D-xylose + CO2 (R01384, EC 4.1.1.35). Catalysed by UDP-glucuronate decarboxylase: Uxs1 (125356134).
3) UDP-D-xylose <=> UDP-L-arabinose. Reaction R01473. No gene is listed for this step.

Further reactions
  dTDP-glucose => dTDP-4-oxo-6-deoxy-D-glucose. dTDP-glucose <=> dTDP-4-oxo-6-deoxy-D-glucose + H2O (R06513, EC 4.2.1.46). Catalysed by dTDP-glucose 4,6-dehydratase: Tgds (125348170).
  D-Fructose 6-phosphate <=> D-Mannose 6-phosphate. D-Mannose 6-phosphate <=> D-Fructose 6-phosphate (R00772, EC 5.3.1.8). Catalysed by mannose-6-phosphate isomerase: Mpi (125368492).
  N-Acetyl-alpha-D-galactosamine 1-phosphate => UDP-N-acetyl-D-galactosamine. UTP + N-Acetyl-alpha-D-galactosamine 1-phosphate <=> Diphosphate + UDP-N-acetyl-D-galactosamine (R10183, EC 2.7.7.83). Catalysed by UDP-N-acetylglucosamine/UDP-N-acetylgalactosamine diphosphorylase: 125345284, Uap1l1, Uap1.
  D-Mannose 6-phosphate => 3-Deoxy-D-glycero-D-galacto-non-2-ulopyranosonate 9-phosphate. Phosphoenolpyruvate + D-Mannose 6-phosphate + H2O <=> 3-Deoxy-D-glycero-D-galacto-non-2-ulopyranosonate 9-phosphate + Orthophosphate (R11439, EC 2.5.1.132). Catalysed by sialic acid synthase: Nans.
  3-Deoxy-D-glycero-D-galacto-non-2-ulopyranosonate => CMP-3-deoxy-D-glycero-D-galacto-non-2-ulopyranosonate. CTP + 3-Deoxy-D-glycero-D-galacto-non-2-ulopyranosonate <=> Diphosphate + CMP-3-deoxy-D-glycero-D-galacto-non-2-ulopyranosonate (R11441, EC 2.7.7.92). Catalysed by N-acylneuraminate/3-deoxy-D-glycero-D-galacto-nononate cytidylyltransferase: Cmas.
  myo-Inositol => D-Glucuronate. myo-Inositol + Oxygen <=> D-Glucuronate + H2O (R01184, EC 1.13.99.1). Catalysed by inositol oxygenase: Miox (125356884).
  N-Acetyl-D-glucosamine => N-Acetyl-D-glucosamine 6-phosphate. ATP + N-Acetyl-D-glucosamine <=> ADP + N-Acetyl-D-glucosamine 6-phosphate (R01201, EC 2.7.1.59). Catalysed by N-acetylglucosamine kinase: Nagk (125356312).
  UDP-glucose <=> UDP-alpha-D-galactose (R00291, EC 5.1.3.2). Catalysed by UDP-glucose 4-epimerase: Gale (125354715).
  alpha-D-Glucose 6-phosphate <=> D-Fructose 6-phosphate (R13199, EC 5.3.1.9). Catalysed by glucose-6-phosphate isomerase: Gpi (125338782), 125350350.
  D-Fructose => D-Fructose 6-phosphate. ATP + D-Fructose <=> ADP + D-Fructose 6-phosphate (R00760, EC 2.7.1.1). Catalysed by hexokinase: Hk3, Hkdc1, Hk1, Hk2.
  D-Glucosamine => D-Glucosamine 6-phosphate. ATP + D-Glucosamine <=> ADP + D-Glucosamine 6-phosphate (R01961, EC 2.7.1.1). Catalysed by hexokinase: Hk3, Hkdc1, Hk1, Hk2.
  N-Acetyl-D-galactosamine => N-Acetyl-alpha-D-galactosamine 1-phosphate. N-Acetyl-D-galactosamine + ATP <=> N-Acetyl-alpha-D-galactosamine 1-phosphate + ADP (R08967, EC 2.7.1.157). Catalysed by N-acetylgalactosamine kinase: Galk2 (125340907).

The pathway described above: Biosynthesis of nucleotide sugars - Perognathus longimembris pacificus (Pacific pocket mouse)
KEGG pathway plop01250
Class: Pathway map

Modules complete in this genome
  UDP-Glc biosynthesis, Glc => UDP-Glc (M00549)
  UDP-Gal biosynthesis, Gal => UDP-Gal (M00554)
  UDP-GlcNAc biosynthesis, eukaryotes, Fru-6P => UDP-GlcNAc (M00892)
  CMP-Neu5Ac/Neu5Gc biosynthesis, animals, UDP-GlcNAc => CMP-Neu5Ac => CMP-Neu5Gc (M00955)
  GDP-L-Fuc biosynthesis, GDP-Man => GDP-L-Fuc (M01016)
  UDP-GlcNAc biosynthesis, GlcNAc => UDP-GlcNAc (M01003)
  GDP-Man biosynthesis, Man => GDP-Man (M01015)
  GDP-L-Fuc biosynthesis, L-Fuc => GDP-L-Fuc (M01001)
  GDP-Man biosynthesis, Fru-6P => GDP-Man (M01000)
